One subsystem of 1496.2747.PATRIC.KEGGprot.bhi (csbl/cdifficile_diet_interactions), a genome-scale metabolic model of an organism or community that the file does not name: 5 reactions and 6 genes.
The model file names no subsystems; reactions are grouped by the subsystem or pathway that their identifiers have in BiGG, VMH, KEGG or MetaCyc, so a group may be only a fragment of its pathway.
Identifiers like pdf:CD630DERM_13110 are KEGG genes, often of other species, which seem to stand in for this genome's matching genes.

1. 3'-Phospho-5'-Adenylyl Sulfate 3'-Phosphohydrolase, EC 3.1.3.7
   H2O + 3-phosphoadenylylsulfate => Phosphate + APS  (cytosol)
   Genes: pdf:CD630DERM_13110 or oho:Oweho_1258

2. thiosulfate:cyanide sulfurtranserase, EC 2.8.1.1
   HCN + H2S2O3 <=> Thiocyanate + H+ + Sulfite  (cytosol)
   Genes: cdf:CD630_15350

3. Phosphoadenylyl-Sulfate Reductase (Thioredoxin), EC 1.8.4.8
   3-phosphoadenylylsulfate + trdrd <=> Adenosine 3-5-bisphosphate + H+ + Sulfite + trdox  (cytosol)
   Genes: mif:Metin_0436

4. alkanesulfonate, reduced-FMN:oxygen oxidoreductase, EC 1.14.14.5
   Alkanesulfonate + O2 + FMNH2 <=> H2O + FMN + Sulfite + RCHO  (cytosol)
   Genes: pam:PANA_1376

5. dimethyl sulfide:menaquinone oxidoreductase, EC 1.8.5.3
   Methyl sulfide + H2O + mql7 <=> DMSO + Menaquinol  (cytosol)
   Genes: vfi:VF_A0081

Genes: pdf:CD630DERM_13110, oho:Oweho_1258, cdf:CD630_15350, vfi:VF_A0081, mif:Metin_0436, pam:PANA_1376

Subsystem: Sulfur metabolism